Path2Models BMID000000140896: Taurine and hypotaurine metabolism
Organism: Streptococcus pneumoniae serotype A19 (strain TCH8431)
4 reactions and 11 genes.
The model assigns no subsystems; reactions are grouped by the KEGG pathway of their KEGG reaction, so a group may be only a fragment of its pathway. Arrows are two-way because the pipeline did not curate directions.

1. L-Alanine:NAD+ oxidoreductase (deaminating) (MNXR621_i), EC 1.4.1.1
   H2O + L-alanine zwitterion + NAD(+) <-> H(+) + NADH(2-) + NH4(+) + pyruvate  (intracellular)
   Genes: HMPREF0837_11537 or HMPREF0837_11538 or HMPREF0837_11539 or HMPREF0837_12263 or MetaCyc_GH2H_1574_MONOMER
   KEGG R00396

2. L-glutamate:NAD+ oxidoreductase (deaminating) (MNXR32818_i), EC 1.4.1.2, 1.4.1.3, 1.4.1.4
   H2O + NAD(+) + L-glutamate <-> H(+) + NADH(2-) + NH4(+) + 2-oxoglutarate  (intracellular)
   Genes: HMPREF0837_11198 or MetaCyc_GH2H_1229_MONOMER
   KEGG R00243

3. acetyl-CoA:phosphate acetyltransferase (MNXR4502_i), EC 2.3.1.8
   CoA + acetyl phosphate(2-) <-> acetyl-CoA(4-) + phosphate  (intracellular)
   Genes: HMPREF0837_11383 or MetaCyc_GH2H_1417_MONOMER
   KEGG R00230

4. ATP:acetate phosphotransferase (MNXR390_i), EC 2.7.2.1, 2.7.2.15
   acetyl phosphate(2-) + ADP <-> acetate + ATP  (intracellular)
   Genes: HMPREF0837_10040 or MetaCyc_GH2H_41_MONOMER
   KEGG R00315

Genes: HMPREF0837_11537, HMPREF0837_11538, HMPREF0837_11539, HMPREF0837_12263, MetaCyc_GH2H_1574_MONOMER, HMPREF0837_11383, MetaCyc_GH2H_1417_MONOMER, HMPREF0837_10040, MetaCyc_GH2H_41_MONOMER, HMPREF0837_11198, MetaCyc_GH2H_1229_MONOMER